Phylloquinone biosynthesis in an organism or community that the file does not name
Subsystem of Model Exported from COBRA Toolbox (emilpaulitz/PCM), a genome-scale metabolic model of an organism or community that the file does not name. It holds 13 reactions.

1. phylloquinone:oxidized-dithiothreitol oxidoreductase (R03511)
   Dithiothreitol + Vitamin K1 epoxide -> H2O, water + Oxidized dithiothreitol + Phylloquinone  (chloroplast)

2. 1,4-dihydroxy-2-naphthoyl-CoA hydrolase (R07262)
   H2O, water + 1,4-Dihydroxy-2-naphthoyl-CoA -> 4 H+, proton + 1,4-Dihydroxy-2-naphthoate + CoA  (chloroplast)

3. O-succinylbenzoate:CoA ligase (AMP-forming) (R04030)
   Adenosine 5-triphosphate + 3 H+, proton + 2-Succinylbenzoate + CoA -> Adenosine 5-monophosphate + Diphosphate, Pyrophosphate + 2-Succinylbenzoyl-CoA  (chloroplast)
   Note: Imported from aragem model, gpr from Uniprot

4. 4-(2-carboxyphenyl)-4-oxobutanoyl-CoA dehydratase (cyclizing) (R07263)
   2-Succinylbenzoyl-CoA -> H2O, water + 1,4-Dihydroxy-2-naphthoyl-CoA  (chloroplast)
   Note: Evidence and GPR from Uniprot or BRENDA

5. 1,4-dihydroxy-2-naphthoyl-CoA hydrolase (reversible) (R07262_REV)
   4 H+, proton + 1,4-Dihydroxy-2-naphthoate + CoA -> H2O, water + 1,4-Dihydroxy-2-naphthoyl-CoA  (chloroplast)

6. 2-succinyl-5-enolpyruvyl-6-hydroxy-3-cyclohexene-1-carboxylate synthase (R08165)
   alpha-Ketoglutarate, 2-Oxoglutarate + 2 H+, proton + Isochorismate -> 2-Succinyl-5-enolpyruvyl-6-hydroxy-3-cyclohexene-1-carboxylate + CO2, carbon dioxide  (chloroplast)
   Note: Imported from aragem model, gpr from Uniprot

7. 2-succinyl-6-hydroxy-2,4-cyclohexadiene-1-carboxylate synthase (R08166)
   2-Succinyl-5-enolpyruvyl-6-hydroxy-3-cyclohexene-1-carboxylate -> Pyruvate + H+, proton + (1R,6R)-6-Hydroxy-2-succinylcyclohexa-2,4-diene-1-carboxylate  (chloroplast)
   Note: Imported from aragem model, gpr from Uniprot

8. dithiothreitol reductase; mechanism unknown; required forphylloquinone biosynthesis (red_dThThr_h)
   NADPH + H+, proton + Oxidized dithiothreitol -> NADP+ + Dithiothreitol  (chloroplast)

9. (1R,6R)-6-hydroxy-2-succinylcyclohexa-2,4-diene-1-carboxylate hydrolyase (2-succinylbenzoate-forming) (R04031)
   (1R,6R)-6-Hydroxy-2-succinylcyclohexa-2,4-diene-1-carboxylate -> H2O, water + 2-Succinylbenzoate  (chloroplast)
   Note: Imported from aragem model, gpr from Uniprot

10. peptidyl-glutamate 4-carboxylase (2-methyl-3-phytyl-1,4-naphthoquinone-epoxidizing) (R05144)
   O2, oxygen + Phylloquinol + Gla protein precursor + CO2, carbon dioxide -> H2O, water + Vitamin K1 epoxide + Gla protein  (chloroplast)

11. recycling of Gla protein precursor; mechanism unknown; required for phylloquinone biosynthesis (glaProt_h)
   Gla protein -> Gla protein precursor + CO2, carbon dioxide  (chloroplast)

12. R12254
   1,4-Dihydroxy-2-naphthoate -> 2-Carboxy-1,4-naphthoquinone  (chloroplast)

13. (reversible) (R12254_REV)
   2-Carboxy-1,4-naphthoquinone -> 1,4-Dihydroxy-2-naphthoate  (chloroplast)